One subsystem of Model Exported from COBRA Toolbox (raghuyennamalli/levan_biosynthesis), a genome-scale metabolic model of an organism or community that the file does not name: 207 reactions and 153 genes.

1. acetylornithine deacetylase, EC 3.5.1.14, 3.5.1.16
   N2 Acetyl L ornithine + H2O -> Acetate + L_Ornithine  (cytoplasm or Unknown)
   Genes: BG13371

2. N6 acetyl LL 2 6 diaminoheptanedioate amidohydrolase
   N6 Acetyl LL 2 6 diaminopimelate + H2O <-> LL 2 6 Diaminoheptanedioate + Acetate  (cytoplasm or Unknown)
   Genes: BG13302

3. diaminopimelate epimerase, EC 5.1.1.7
   LL 2 6 Diaminoheptanedioate <-> meso 2 6 Diaminoheptanedioate  (cytoplasm or Unknown)
   Genes: BG14048

4. diaminopimelate decarboxylase, EC 4.1.1.20
   meso 2 6 Diaminoheptanedioate + H -> CO2 + L_Lysine  (cytoplasm or Unknown)
   Genes: BG10510

5. lysine 2 3 aminomutase, EC 5.4.3.2
   L_Lysine <-> 3S 3 6 Diaminohexanoate  (cytoplasm or Unknown)
   Genes: BG13542

6. lysine decarboxylase, EC 4.1.1.18
   H + L_Lysine -> 1 5 Diaminopentane + CO2  (cytoplasm or Unknown)
   Genes: BG10091

7. cysteine synthase Selenide
   O Acetyl L serine + Selenide <-> Acetate + L_Selenocysteine  (cytoplasm or Unknown)
   Genes: BG10136

8. cysteine synthase Thiosulfate, EC 2.5.1.47, 2.5.1.49, 4.2.99.8
   O Acetyl L serine + Reduced_thioredoxin + Thiosulfate <-> Acetate + L_Cysteine + H + Sulfite + Oxidized_thioredoxin  (cytoplasm or Unknown)
   Genes: BG10136

9. L amino acid ligase Gly Cys
   ATP + L_Cysteine + Glycine -> ADP + Gly_Cys + H + Phosphate  (cytoplasm or Unknown)
   Genes: BG10629

10. O succinylhomoserine lyase L cysteine, EC 2.5.1.48
   L_Cysteine + O Succinyl L homoserine -> L_Cystathionine + H + Succinate  (cytoplasm or Unknown)
   Genes: BG13162

11. cystathionine g lyase, EC 4.4.1.1
   L_Cystathionine + H2O -> 2_Oxobutanoate + L_Cysteine + Ammonium  (cytoplasm or Unknown)
   Genes: BG12291

12. 2 aceto 2 hydroxybutanoate synthase, EC 2.2.1.6
   2_Oxobutanoate + H + Pyruvate -> S 2 Aceto 2 hydroxybutanoate + CO2  (cytoplasm or Unknown)
   Genes: BG10471 or (BG10670 and BG10671)

13. ketol acid reductoisomerase 2 Acetolactate, EC 1.1.1.86
   S 2 Aceto 2 hydroxybutanoate + H + Nicotinamide adenine dinucleotide phosphate reduced <-> R 2 3 Dihydroxy 3 methylpentanoate + NADP+  (cytoplasm or Unknown)
   Genes: BG10672

14. Dihydroxy acid dehydratase 2 3 dihydroxy 3 methylpentanoate, EC 4.2.1.9
   R 2 3 Dihydroxy 3 methylpentanoate -> S 3 Methyl 2 oxopentanoate + H2O  (cytoplasm or Unknown)
   Genes: BG11532

15. isoleucine transaminase, EC 2.6.1.42
   2_Oxoglutarate + L_Isoleucine <-> S 3 Methyl 2 oxopentanoate + L_Glutamate  (cytoplasm or Unknown)
   Genes: BG12749 or BG10546

16. 4 aminobutyrate transaminase
   4_Aminobutanoate + 2_Oxoglutarate <-> L_Glutamate + Succinic_semialdehyde  (cytoplasm or Unknown)
   Genes: BG12043

17. N acetylglutamate synthase, EC 2.3.1.1
   Acetyl_CoA + L_Glutamate -> N Acetyl L glutamate + Coenzyme_A + H  (cytoplasm or Unknown)
   Genes: BG10192

18. acetylglutamate kinase, EC 2.7.2.8
   N Acetyl L glutamate + ATP -> N Acetyl L glutamyl 5 phosphate + ADP  (cytoplasm or Unknown)
   Genes: BG10193

19. N acetyl g glutamyl phosphate reductase, EC 1.2.1.38
   N Acetyl L glutamate 5 semialdehyde + NADP+ + Phosphate <-> N Acetyl L glutamyl 5 phosphate + H + Nicotinamide adenine dinucleotide phosphate reduced  (cytoplasm or Unknown)
   Genes: BG10191

20. ornithine transacetylase, EC 2.3.1.35
   N2 Acetyl L ornithine + L_Glutamate <-> N Acetyl L glutamate + L_Ornithine  (cytoplasm or Unknown)
   Genes: BG10192

21. ornithine carbamoyltransferase, EC 2.1.3.3
   Carbamoyl_phosphate + L_Ornithine <-> L_Citrulline + H + Phosphate  (cytoplasm or Unknown)
   Genes: BG10197

22. argininosuccinate synthase reversible
   L_Aspartate + ATP + L_Citrulline <-> AMP + N omega L Arginino succinate + H + Diphosphate  (cytoplasm or Unknown)
   Genes: BG12570

23. argininosuccinate lyase, EC 4.3.2.1
   N omega L Arginino succinate <-> L_Arginine + Fumarate  (cytoplasm or Unknown)
   Genes: BG12571

24. arginine decarboxylase, EC 4.1.1.19
   L_Arginine + H -> Agmatine + CO2  (cytoplasm or Unknown)
   Genes: BG10212

25. agmatinase, EC 3.5.3.11
   Agmatine + H2O -> Putrescine + Urea  (cytoplasm or Unknown)
   Genes: BG12461

26. spermidine synthase, EC 2.5.1.16
   S_Adenosylmethioninamine + Putrescine -> 5_Methylthioadenosine + H + Spermidine  (cytoplasm or Unknown)
   Genes: BG12460

27. methylthioadenosine nucleosidase, EC 3.2.2.16, 3.2.2.9
   5_Methylthioadenosine + H2O -> 5 Methylthio D ribose + Adenine  (cytoplasm or Unknown)
   Genes: BG13800

28. 5 methylthioribose kinase, EC 2.7.1.100
   5 Methylthio D ribose + ATP -> 5 Methylthio 5 deoxy D ribose 1 phosphate + ADP + H  (cytoplasm or Unknown)
   Genes: BG13279

29. 5 methylthioribose 1 phosphate isomerase, EC 5.3.1.23
   5 Methylthio 5 deoxy D ribose 1 phosphate <-> 5 Methylthio 5 deoxy D ribulose 1 phosphate  (cytoplasm or Unknown)
   Genes: BG13278

30. 5 Methylthio 5 deoxy D ribulose 1 phosphate dehydratase, EC 4.2.1.109
   5 Methylthio 5 deoxy D ribulose 1 phosphate -> 2 3 diketo5 methylthio 1 phosphopentane + H2O  (cytoplasm or Unknown)
   Genes: BG13284

31. 2 3 diketo 5 methylthiopentyl 1 phosphate enolase, EC 3.1.3.77, 5.3.2.5
   2 3 diketo5 methylthio 1 phosphopentane <-> 2 hydroxy 3 keto 5 methylthiopentenyl 1 phosphate + H  (cytoplasm or Unknown)
   Genes: BG13282

32. 2 hydroxy 3 keto 5 methylthiopentenyl 1 phosphate phophatase
   2 hydroxy 3 keto 5 methylthiopentenyl 1 phosphate + H2O -> 1 2 dihydroxy 3 keto 5 methylthiopentene + H + Phosphate  (cytoplasm or Unknown)
   Genes: BG13283

33. 1 2 dihydroxy 3 keto 5 methylthiopentene dioxygenase 2 keto 4 methylthiobutyrate
   1 2 dihydroxy 3 keto 5 methylthiopentene + O2 -> 2 keto 4 methylthiobutyrate + Formate  (cytoplasm or Unknown)
   Genes: BG13285

34. 2 keto 4 methylthiobutyrate transamination
   2 keto 4 methylthiobutyrate + L_Aspartate -> L_Methionine + Oxaloacetate  (cytoplasm or Unknown)
   Genes: BG13281

35. L amino acid ligase Gly Met
   ATP + Glycine + L_Methionine -> ADP + Gly_Met + H + Phosphate  (cytoplasm or Unknown)
   Genes: BG10629

36. L amino acid ligase Ala Met
   L_Alanine + ATP + L_Methionine -> ADP + Ala_Met + H + Phosphate  (cytoplasm or Unknown)
   Genes: BG10629

37. L amino acid ligase Ser Met
   ATP + L_Methionine + L_Serine -> ADP + H + Phosphate + Ser_Met  (cytoplasm or Unknown)
   Genes: BG10629

38. L amino acid ligase Thr Met
   ATP + L_Methionine + L_Threonine -> ADP + H + Phosphate + Thr_Met  (cytoplasm or Unknown)
   Genes: BG10629

39. L amino acid ligase met met
   ATP + 2 L_Methionine -> ADP + H + Met_Met + Phosphate  (cytoplasm or Unknown)
   Genes: BG10629

40. L amino acid ligase met phe
   ATP + L_Methionine + L_Phenylalanine -> ADP + H + Met_Phe + Phosphate  (cytoplasm or Unknown)
   Genes: BG10629

41. L amino acid ligase Met Tyr
   ATP + L_Methionine + L_Tyrosine -> ADP + H + Met_Tyr + Phosphate  (cytoplasm or Unknown)
   Genes: BG10629

42. L amino acid ligase met his
   ATP + L_Histidine + L_Methionine -> ADP + H + Met_His + Phosphate  (cytoplasm or Unknown)
   Genes: BG10629

43. methionine adenosyltransferase, EC 2.5.1.6
   ATP + H2O + L_Methionine -> S Adenosyl L methionine + Phosphate + Diphosphate  (cytoplasm or Unknown)
   Genes: BG11840

44. Adenosylmethionine decarboxylase, EC 4.1.1.50
   S Adenosyl L methionine + H <-> S_Adenosylmethioninamine + CO2  (cytoplasm or Unknown)
   Genes: BG13832

45. spermine synthase
   S_Adenosylmethioninamine + Spermidine -> 5_Methylthioadenosine + H + Spermine  (cytoplasm or Unknown)
   Genes: BG12460

46. Spermidine acetyltransferase spermine
   2 Acetyl_CoA + Spermine -> 2 Coenzyme_A + N1 N12 Diacetylspermine + 2 H  (cytoplasm or Unknown)
   Genes: BG10906

47. glycine C acetyltransferase, EC 2.3.1.29, 2.3.1.37
   Acetyl_CoA + Glycine <-> L 2 Amino 3 oxobutanoate + Coenzyme_A  (cytoplasm or Unknown)
   Genes: BG12610

48. homoserine O succinyltransferase
   L_Homoserine + Succinyl_CoA <-> Coenzyme_A + O Succinyl L homoserine  (cytoplasm or Unknown)
   Genes: BG11534

49. methylmalonate semialdehyde dehydrogenase, EC 1.2.1.27
   Coenzyme_A + 2R 2 Methyl 3 oxopropanoate + NAD+ -> CO2 + Nicotinamide adenine dinucleotide reduced + Propanoyl_CoA  (cytoplasm or Unknown)
   Genes: BG11117

50. methylmalonate semialdehyde dehydrogenase propanol, EC 1.2.1.87
   Coenzyme_A + NAD+ + Propanal -> H + Nicotinamide adenine dinucleotide reduced + Propanoyl_CoA  (cytoplasm or Unknown)
   Genes: BG11117

51. methylmalonate semialdehyde dehydrogenase malonic semialdehyde, EC 1.2.1, 1.2.1.18, 1.2.1.27
   Coenzyme_A + Malonate_semialdehyde + NAD+ -> Acetyl_CoA + CO2 + Nicotinamide adenine dinucleotide reduced  (cytoplasm or Unknown)
   Genes: BG11117

52. Tetrahydrodipicolinate acetyltransferase, EC 2.3.1.-, 2.3.1.89
   Acetyl_CoA + H2O + 2 3 4 5 Tetrahydrodipicolinate -> N Acetyl L 2 amino 6 oxopimelate + Coenzyme_A  (cytoplasm or Unknown)
   Genes: BG13301

53. Acetyl L L diaminopimelate aminotransferase
   N Acetyl L 2 amino 6 oxopimelate + L_Glutamate -> N6 Acetyl LL 2 6 diaminopimelate + 2_Oxoglutarate  (cytoplasm or Unknown)
   Genes: BG10205

54. acetylornithine transaminase, EC 2.6.1.11
   N2 Acetyl L ornithine + 2_Oxoglutarate <-> N Acetyl L glutamate 5 semialdehyde + L_Glutamate  (cytoplasm or Unknown)
   Genes: BG10194

55. L alanine transaminase, EC 2.6.1.2
   2_Oxoglutarate + L_Alanine <-> L_Glutamate + Pyruvate  (cytoplasm or Unknown)
   Genes: BG12362

56. aspartate transaminase
   2_Oxoglutarate + L_Aspartate <-> L_Glutamate + Oxaloacetate  (cytoplasm or Unknown)
   Genes: BG11513

57. glutamine synthetase, EC 6.3.1.2
   ATP + L_Glutamate + Ammonium -> ADP + L_Glutamine + H + Phosphate  (cytoplasm or Unknown)
   Genes: BG10425

58. anthranilate synthase
   Chorismate + L_Glutamine -> Anthranilate + L_Glutamate + H + Pyruvate  (cytoplasm or Unknown)
   Genes: BG10138 and BG10287

59. anthranilate phosphoribosyltransferase, EC 2.4.2.18
   Anthranilate + 5 Phospho alpha D ribose 1 diphosphate -> Diphosphate + N 5 Phospho D ribosyl anthranilate  (cytoplasm or Unknown)
   Genes: BG10288

60. phosphoribosylanthranilate isomerase, EC 5.3.1.24
   N 5 Phospho D ribosyl anthranilate <-> 1 2 Carboxyphenylamino 1 deoxy D ribulose 5 phosphate  (cytoplasm or Unknown)
   Genes: BG10289

61. indole 3 glycerol phosphate synthase, EC 4.1.1.48
   1 2 Carboxyphenylamino 1 deoxy D ribulose 5 phosphate + H -> C 3 Indolyl glycerol 3 phosphate + CO2 + H2O  (cytoplasm or Unknown)
   Genes: BG11038

62. tryptophan synthase indoleglycerol phosphate, EC 4.2.1.20
   C 3 Indolyl glycerol 3 phosphate + L_Serine -> Glyceraldehyde 3 phosphate + H2O + L_Tryptophan  (cytoplasm or Unknown)
   Genes: BG10290 and BG10291

63. L amino acid ligase ala trp
   L_Alanine + ATP + L_Tryptophan -> ADP + Ala_Trp + H + Phosphate  (cytoplasm or Unknown)
   Genes: BG10629

64. L amino acid ligase ser trp
   ATP + L_Serine + L_Tryptophan -> ADP + H + Phosphate + Ser_Trp  (cytoplasm or Unknown)
   Genes: BG10629

65. glutamate 5 kinase, EC 2.7.2.11
   ATP + L_Glutamate -> ADP + L Glutamate 5 phosphate  (cytoplasm or Unknown)
   Genes: BG10963 or BG12658

66. glutamate 5 semialdehyde dehydrogenase, EC 1.2.1.41
   L Glutamate 5 phosphate + H + Nicotinamide adenine dinucleotide phosphate reduced -> L Glutamate 5 semialdehyde + NADP+ + Phosphate  (cytoplasm or Unknown)
   Genes: BG10964

67. L glutamate 5 semialdehyde dehydratase spontaneous
   L Glutamate 5 semialdehyde <-> 1 Pyrroline 5 carboxylate + H2O + H  (cytoplasm or Unknown)

68. 1 pyrroline 5 carboxylate dehydrogenase, EC 1.2.1.88, 1.5.1.12
   1 Pyrroline 5 carboxylate + 2 H2O + NAD+ -> L_Glutamate + H + Nicotinamide adenine dinucleotide reduced  (cytoplasm or Unknown)
   Genes: BG10622

69. glutamate dehydrogenase NAD, EC 1.4.1.2, 1.4.1.3, 1.4.1.4
   L_Glutamate + H2O + NAD+ -> 2_Oxoglutarate + H + Nicotinamide adenine dinucleotide reduced + Ammonium  (cytoplasm or Unknown)
   Genes: BG11435 or BG10621

70. glutamate synthase NADPH, EC 1.4.1.13
   2_Oxoglutarate + L_Glutamine + H + Nicotinamide adenine dinucleotide phosphate reduced -> 2 L_Glutamate + NADP+  (cytoplasm or Unknown)
   Genes: BG10811 and BG12594

71. glutamate racemase, EC 5.1.1.3
   D_Glutamate <-> L_Glutamate  (cytoplasm or Unknown)
   Genes: BG12306 or BG11964

72. histidinol phosphate transaminase, EC 2.6.1.9
   L_Glutamate + 3 Imidazol 4 yl 2 oxopropyl phosphate <-> 2_Oxoglutarate + H + L Histidinol phosphate  (cytoplasm or Unknown)
   Genes: BG12602 or BG10292

73. leucine transaminase, EC 2.6.1.42, 2.6.1.6, 2.6.1.67
   2_Oxoglutarate + L_Leucine <-> 4 Methyl 2 oxopentanoate + L_Glutamate  (cytoplasm or Unknown)
   Genes: BG10546 or BG12749

74. L leucine dehydrogenase, EC 1.4.1.9
   H2O + L_Leucine + NAD+ <-> 4 Methyl 2 oxopentanoate + H + Nicotinamide adenine dinucleotide reduced + Ammonium  (cytoplasm or Unknown)
   Genes: BG11723

75. phenylalanine transaminase, EC 2.6.1.1, 2.6.1.5, 2.6.1.57
   2_Oxoglutarate + L_Phenylalanine <-> L_Glutamate + Phenylpyruvate  (cytoplasm or Unknown)
   Genes: BG10292 or BG12602

76. 3 phosphoserine aminotransferase
   3_Phosphohydroxypyruvate + L_Glutamate <-> 2_Oxoglutarate + O Phospho L serine  (cytoplasm or Unknown)
   Genes: BG12673

77. ornithine transaminase, EC 2.6.1.13
   2_Oxoglutarate + L_Ornithine -> L Glutamate 5 semialdehyde + L_Glutamate  (cytoplasm or Unknown)
   Genes: BG10722

78. tyrosine transaminase, EC 2.6.1.1, 2.6.1.5, 2.6.1.57
   2_Oxoglutarate + L_Tyrosine <-> 3 4 Hydroxyphenyl pyruvate + L_Glutamate  (cytoplasm or Unknown)
   Genes: BG10292 or BG12602

79. valine transaminase, EC 2.6.1.42, 2.6.1.6
   2_Oxoglutarate + L_Valine <-> 3 Methyl 2 oxobutanoate + L_Glutamate  (cytoplasm or Unknown)
   Genes: BG10546 or BG12749

80. 2 isopropylmalate synthase, EC 2.3.3.13
   3 Methyl 2 oxobutanoate + Acetyl_CoA + H2O -> 3 Carboxy 3 hydroxy 4 methylpentanoate + Coenzyme_A + H  (cytoplasm or Unknown)
   Genes: BG11948

81. 2 isopropylmalate hydratase, EC 4.2.1.33
   2_Isopropylmaleate + H2O <-> 3 Carboxy 3 hydroxy 4 methylpentanoate  (cytoplasm or Unknown)
   Genes: BG11949 and BG11950

82. methylmalonate semialdehyde dehydrogenase acylating
   Coenzyme_A + S Methylmalonate semialdehyde + NAD+ -> CO2 + Nicotinamide adenine dinucleotide reduced + Propanoyl_CoA  (cytoplasm or Unknown)
   Genes: BG11117

83. serine O acetyltransferase, EC 2.3.1.30
   Acetyl_CoA + L_Serine <-> O Acetyl L serine + Coenzyme_A  (cytoplasm or Unknown)
   Genes: BG10155

84. cysteine synthase, EC 2.5.1.47, 2.5.1.65
   O Acetyl L serine + Hydrogen_sulfide -> Acetate + L_Cysteine  (cytoplasm or Unknown)
   Genes: BG10136

85. Tryptophanase L cysteine, EC 4.4.1.1, 4.4.1.28, 4.4.1.8
   L_Cysteine + H2O -> Hydrogen_sulfide + H + Ammonium + Pyruvate  (cytoplasm or Unknown)
   Genes: BG12291

86. O succinylhomoserine lyase H2S, EC 2.5.1.-, 2.5.1.48
   Hydrogen_sulfide + O Succinyl L homoserine -> L_Homocysteine + Succinate  (cytoplasm or Unknown)
   Genes: BG13162

87. cystathionine b synthase, EC 4.2.1.22
   L_Homocysteine + L_Serine -> L_Cystathionine + H2O  (cytoplasm or Unknown)
   Genes: BG12290

88. cystathionine b lyase, EC 4.4.1.8
   L_Cystathionine + H2O -> L_Homocysteine + Ammonium + Pyruvate  (cytoplasm or Unknown)
   Genes: BG13163

89. methionine synthase, EC 2.1.1.13
   5_Methyltetrahydrofolate + L_Homocysteine -> H + L_Methionine + 5 6 7 8 Tetrahydrofolate  (cytoplasm or Unknown)
   Genes: BG12616

90. L methionine R oxide H2O2
   Hydrogen_peroxide + L_Methionine -> H2O + L methionine R oxide  (cytoplasm or Unknown)
   Genes: BG11628

91. L methionine R oxide reductase trdrd
   L methionine R oxide + Reduced_thioredoxin -> H2O + L_Methionine + Oxidized_thioredoxin  (cytoplasm or Unknown)
   Genes: BG11628

92. L methionine S oxide reductase H2O2
   Hydrogen_peroxide + L_Methionine -> H2O + L Methionine S oxide  (cytoplasm or Unknown)
   Genes: BG11627

93. L methionine S oxide reductase trdrd, EC 1.8.4.13, 1.8.4.14
   L Methionine S oxide + Reduced_thioredoxin -> H2O + L_Methionine + Oxidized_thioredoxin  (cytoplasm or Unknown)
   Genes: BG11627

94. glycine hydroxymethyltransferase
   L_Serine + 5 6 7 8 Tetrahydrofolate <-> Glycine + H2O + 5 10 Methylenetetrahydrofolate  (cytoplasm or Unknown)
   Genes: BG10944

95. glycine oxidase, EC 1.4.3.19, 1.4.3.3
   Glycine + H2O + O2 -> Glyoxylate + Hydrogen_peroxide + Ammonium  (cytoplasm or Unknown)
   Genes: BG13147

96. L amino acid ligase L glycine L glycine
   ATP + 2 Glycine -> ADP + Glycylglycine + H + Phosphate  (cytoplasm or Unknown)
   Genes: BG10629

97. L amino acid ligase Gly Leu
   ATP + Glycine + L_Leucine -> ADP + Gly_Leu + H + Phosphate  (cytoplasm or Unknown)
   Genes: BG10629

98. L amino acid ligase L alanylglycine
   L_Alanine + ATP + Glycine -> L_alanylglycine + ADP + H + Phosphate  (cytoplasm or Unknown)
   Genes: BG10629

99. L amino acid ligase gly phe
   ATP + Glycine + L_Phenylalanine -> ADP + Gly_Phe + H + Phosphate  (cytoplasm or Unknown)
   Genes: BG10629

100. L amino acid ligase gly tyr
   ATP + Glycine + L_Tyrosine -> ADP + Gly_Try + H + Phosphate  (cytoplasm or Unknown)
   Genes: BG10629

101. L amino acid ligase L serylglycine
   ATP + Glycine + L_Serine -> L_Serylglycine + ADP + H + Phosphate  (cytoplasm or Unknown)
   Genes: BG10629

102. L amino acid ligase gly gln
   ATP + L_Glutamine + Glycine -> ADP + Gly_Gln + H + Phosphate  (cytoplasm or Unknown)
   Genes: BG10629

103. L amino acid ligase thr gly
   ATP + Glycine + L_Threonine -> Thr_Gly + ADP + H + Phosphate  (cytoplasm or Unknown)
   Genes: BG10629

104. acetolactate synthase Also catalyzes ACHBS, EC 2.2.1.6
   H + 2 Pyruvate -> S 2 Acetolactate + CO2  (cytoplasm or Unknown)
   Genes: (BG10670 and BG10671) or BG10471

105. ketol acid reductoisomerase 2 3 dihydroxy 3 methylbutanoate, EC 1.1.1.383, 1.1.1.86
   R 2 3 Dihydroxy 3 methylbutanoate + NADP+ <-> S 2 Acetolactate + H + Nicotinamide adenine dinucleotide phosphate reduced  (cytoplasm or Unknown)
   Genes: BG10672

106. dihydrodipicolinate synthase
   L Aspartate 4 semialdehyde + Pyruvate -> 2 3 Dihydrodipicolinate + 2 H2O + H  (cytoplasm or Unknown)
   Genes: BG10785

107. dihydrodipicolinate reductase NADPH, EC 1.3.1.26
   2 3 Dihydrodipicolinate + H + Nicotinamide adenine dinucleotide phosphate reduced -> NADP+ + 2 3 4 5 Tetrahydrodipicolinate  (cytoplasm or Unknown)
   Genes: BG11207

108. O acetyl L serine sulfhydrylase, EC 2.5.1.47
   O Acetyl L serine + Thiosulfate -> Acetate + S Sulfo L cysteine  (cytoplasm or Unknown)
   Genes: BG10136 or BG13162

109. valine dehydrogenase, EC 1.4.1.23, 1.4.1.9
   H2O + NAD+ + L_Valine <-> 3 Methyl 2 oxobutanoate + H + Nicotinamide adenine dinucleotide reduced + Ammonium  (cytoplasm or Unknown)
   Genes: BG11723

110. phosphoserine phosphatase L serine, EC 3.1.3.3
   H2O + O Phospho L serine -> Phosphate + L_Serine  (cytoplasm or Unknown)
   Genes: BG10736

111. L amino acid ligase Ser Val
   ATP + L_Serine + L_Valine -> ADP + H + Phosphate + Ser_Val  (cytoplasm or Unknown)
   Genes: BG10629

112. L amino acid ligase ser leu
   ATP + L_Leucine + L_Serine -> ADP + H + Phosphate + Ser_Leu  (cytoplasm or Unknown)
   Genes: BG10629

113. L amino acid ligase Ser Ile
   ATP + L_Isoleucine + L_Serine -> ADP + H + Phosphate + Ser_Ile  (cytoplasm or Unknown)
   Genes: BG10629

114. L amino acid ser phe
   ATP + L_Phenylalanine + L_Serine -> ADP + H + Phosphate + Ser_Phe  (cytoplasm or Unknown)
   Genes: BG10629

115. L amino acid ligase Ser Tyr
   ATP + L_Serine + L_Tyrosine -> ADP + H + Phosphate + Ser_Tyr  (cytoplasm or Unknown)
   Genes: BG10629

116. L amino acid ligase ser gln
   ATP + L_Glutamine + L_Serine -> ADP + H + Phosphate + Ser_Gln  (cytoplasm or Unknown)
   Genes: BG10629

117. L amino acid ligase ser his
   ATP + L_Histidine + L_Serine -> ADP + H + Phosphate + Ser_His  (cytoplasm or Unknown)
   Genes: BG10629

118. L amino acid ligase Ser Ala
   L_Alanine + ATP + L_Serine -> ADP + H + Phosphate + Ser_Ala  (cytoplasm or Unknown)
   Genes: BG10629

119. L amino acid ligase Ala Ser
   L_Alanine + ATP + L_Serine -> ADP + Ala_Ser + H + Phosphate  (cytoplasm or Unknown)
   Genes: BG10629

120. L amino acid ligase Ser Ser
   ATP + 2 L_Serine -> ADP + H + Phosphate + Ser_Ser  (cytoplasm or Unknown)
   Genes: BG10629

121. L serine deaminase, EC 4.3.1.15, 4.3.1.17, 4.3.1.19
   L_Serine -> Ammonium + Pyruvate  (cytoplasm or Unknown)
   Genes: BG13397 and BG13398

122. histidinol phosphatase, EC 3.1.3.15
   H2O + L Histidinol phosphate -> L_Histidinol + Phosphate  (cytoplasm or Unknown)
   Genes: BG13931

123. histidinol dehydrogenase, EC 1.1.1.23
   H2O + L_Histidinol + 2 NAD+ -> 3 H + L_Histidine + 2 Nicotinamide adenine dinucleotide reduced  (cytoplasm or Unknown)
   Genes: BG12599

124. histidase
   L_Histidine <-> Ammonium + Urocanate  (cytoplasm or Unknown)
   Genes: BG10667

125. urocanase, EC 4.2.1.49
   H2O + Urocanate -> 4 Imidazolone 5 propanoate  (cytoplasm or Unknown)
   Genes: BG10668

126. imidazolonepropionase, EC 3.5.2, 3.5.2.7
   4 Imidazolone 5 propanoate + H2O -> N Formimidoyl L glutamate  (cytoplasm or Unknown)
   Genes: BG11100

127. formimidoylglutamase, EC 3.5.3.8
   N Formimidoyl L glutamate + H2O -> Formamide + L_Glutamate  (cytoplasm or Unknown)
   Genes: BG11099

128. L amino acid ligase ala his
   L_Alanine + ATP + L_Histidine -> ADP + Ala_His + H + Phosphate  (cytoplasm or Unknown)
   Genes: BG10629

129. pyrroline 5 carboxylate reductase
   1 Pyrroline 5 carboxylate + 2 H + Nicotinamide adenine dinucleotide phosphate reduced -> NADP+ + L_Proline  (cytoplasm or Unknown)
   Genes: BG10841 or BG11049 or BG11744

130. proline oxidase L proline NAD, EC 1.5.1.2, 1.5.99.8
   NAD+ + L_Proline -> 1 Pyrroline 5 carboxylate + 2 H + Nicotinamide adenine dinucleotide reduced  (cytoplasm or Unknown)
   Genes: BG12011

131. asparagine synthase glutamine hydrolysing, EC 6.3.5.4
   L_Aspartate + ATP + L_Glutamine + H2O -> AMP + L_Asparagine + L_Glutamate + H + Diphosphate  (cytoplasm or Unknown)
   Genes: BG11831 or BG12240 or BG11116

132. L asparaginase, EC 3.5.1.1, 3.5.1.38, 3.5.5.4
   L_Asparagine + H2O -> L_Aspartate + Ammonium  (cytoplasm or Unknown)
   Genes: BG10300

133. aspartate kinase, EC 2.7.2.4
   L_Aspartate + ATP <-> 4 Phospho L aspartate + ADP  (cytoplasm or Unknown)
   Genes: BG10784 or BG10350 or BG12033

134. aspartate semialdehyde dehydrogenase, EC 1.2.1.11
   L Aspartate 4 semialdehyde + NADP+ + Phosphate <-> 4 Phospho L aspartate + H + Nicotinamide adenine dinucleotide phosphate reduced  (cytoplasm or Unknown)
   Genes: BG10783

135. L aspartase, EC 4.3.1.1
   L_Aspartate -> Fumarate + Ammonium  (cytoplasm or Unknown)
   Genes: BG10301

136. L amino acid ligase ala asn
   L_Alanine + L_Asparagine + ATP -> ADP + Ala_Asn + H + Phosphate  (cytoplasm or Unknown)
   Genes: BG10629

137. carbamoyl phosphate synthase glutamine hydrolysing, EC 6.3.5.5
   2 ATP + L_Glutamine + H2O + Bicarbonate -> 2 ADP + Carbamoyl_phosphate + L_Glutamate + 2 H + Phosphate  (cytoplasm or Unknown)
   Genes: (BG10195 and BG10196) or (BG10715 and BG10716)

138. glutamine fructose 6 phosphate transaminase, EC 2.6.1.16
   D Fructose 6 phosphate + L_Glutamine -> D Glucosamine 6 phosphate + L_Glutamate  (cytoplasm or Unknown)
   Genes: BG10948

139. glutaminase, EC 1.4.1.13, 1.4.7.1, 3.5.1.2
   L_Glutamine + H2O -> L_Glutamate + Ammonium  (cytoplasm or Unknown)
   Genes: BG12753 or BG13350

140. Imidazole glycerol 3 phosphate synthase, EC 2.4.2.-, 4.1.3.-, 4.3.2.
   L_Glutamine + 5 5 phospho 1 deoxyribulos 1 ylamino methylideneamino 1 5 phosphoribosyl imidazole 4 carboxamide -> 5 Amino 1 5 Phospho D ribosyl imidazole 4 carboxamide + D erythro 1 Imidazol 4 yl glycerol 3 phosphate + L_Glutamate + 2 H  (cytoplasm or Unknown)
   Genes: BG12600

141. imidazoleglycerol phosphate dehydratase, EC 4.2.1.19
   D erythro 1 Imidazol 4 yl glycerol 3 phosphate + H -> H2O + 3 Imidazol 4 yl 2 oxopropyl phosphate  (cytoplasm or Unknown)
   Genes: BG12598

142. L amino acid ligase ala gln, EC 6.3.2.28
   L_Alanine + ATP + L_Glutamine -> ADP + Ala_Gln + H + Phosphate  (cytoplasm or Unknown)
   Genes: BG10629

143. L amino acid ligase thr gln
   ATP + L_Glutamine + L_Threonine -> ADP + H + Phosphate + Thr_Gln  (cytoplasm or Unknown)
   Genes: BG10629

144. Spermidine acetyltransferase, EC 2.3.1.57
   Acetyl_CoA + Spermidine -> N1_Acetylspermidine + Coenzyme_A + H  (cytoplasm or Unknown)
   Genes: BG10906

145. O succinylhomoserine lyase methanethiol, EC 4.2.99.9
   Methanethiol + O Succinyl L homoserine -> H + L_Methionine + Succinate  (cytoplasm or Unknown)
   Genes: BG13162

146. O succinylhomoserine lyase elimination
   H2O + O Succinyl L homoserine -> 2_Oxobutanoate + H + Ammonium + Succinate  (cytoplasm or Unknown)
   Genes: BG13162

147. cytosine 5 methyltransferase, EC 2.1.1.37
   S Adenosyl L methionine + Cytosine <-> 5_Methylcytosine + S Adenosyl L homocysteine + H  (cytoplasm or Unknown)
   Genes: BG12627

148. 1 2 dihydroxy 3 keto 5 methylthiopentene dioxygenase 3 methylthiopropionate
   1 2 dihydroxy 3 keto 5 methylthiopentene + O2 -> 3_Methylthiopropionate + Carbon_monoxide + Formate  (cytoplasm or Unknown)
   Genes: BG13285

149. urease
   H2O + 2 H + Urea -> CO2 + 2 Ammonium  (cytoplasm or Unknown)
   Genes: BG11981 and BG11982 and BG11983

150. ATPL arginine N phosphotransferase, EC 2.7.3.3
   L_Arginine + ATP <-> ADP + L Arginine phosphate + H  (cytoplasm or Unknown)

151. arginase, EC 3.5.3.1
   L_Arginine + H2O -> L_Ornithine + Urea  (cytoplasm or Unknown)
   Genes: BG10932

152. succinate semialdehyde dehydrogenase NADP, EC 1.2.1.16, 1.2.1.79
   H2O + NADP+ + Succinic_semialdehyde -> 2 H + Nicotinamide adenine dinucleotide phosphate reduced + Succinate  (cytoplasm or Unknown)
   Genes: BG12044

153. dihydroxy acid dehydratase 2 3 dihydroxy 3 methylpentanoate
   R 2 3 Dihydroxy 3 methylpentanoate -> R 2 Oxo 3 methylpentanoate + H2O  (cytoplasm or Unknown)
   Genes: BG11532

154. isoleucine dehydrogenase, EC 1.4.1.20, 1.4.1.9
   H2O + L_Isoleucine + NAD+ <-> R 2 Oxo 3 methylpentanoate + H + Nicotinamide adenine dinucleotide reduced + Ammonium  (cytoplasm or Unknown)
   Genes: BG11723

155. adenylyl sulfate kinase
   Adenosine 5 phosphosulfate + ATP <-> ADP + H + 3 Phosphoadenylyl sulfate  (cytoplasm or Unknown)
   Genes: BG13379

156. phosphoadenylyl sulfate reductase thioredoxin, EC 1.8.4.8
   3 Phosphoadenylyl sulfate + Reduced_thioredoxin -> 2 H + Adenosine 3 5 bisphosphate + Sulfite + Oxidized_thioredoxin  (cytoplasm or Unknown)
   Genes: BG11930

157. L alanine dehydrogenase, EC 1.4.1.1
   L_Alanine + H2O + NAD+ -> H + Nicotinamide adenine dinucleotide reduced + Ammonium + Pyruvate  (cytoplasm or Unknown)
   Genes: BG10468

158. alanine racemase, EC 5.1.1.1
   L_Alanine <-> D_Alanine  (cytoplasm or Unknown)
   Genes: BG10950

159. D amino acid oxidase
   D_Alanine + H2O + O2 -> Hydrogen_peroxide + Ammonium + Pyruvate  (cytoplasm or Unknown)
   Genes: BG13147

160. adenosine 5 phosphosulfate reductase
   Adenosine 5 phosphosulfate + Reduced_thioredoxin -> AMP + 2 H + Sulfite + Oxidized_thioredoxin  (cytoplasm or Unknown)
   Genes: BG11930

161. ATP phosphoribosyltransferase
   ATP + 5 Phospho alpha D ribose 1 diphosphate <-> Diphosphate + 1 5 Phosphoribosyl ATP  (cytoplasm or Unknown)
   Genes: BG12601

162. phosphoribosyl ATP pyrophosphatase, EC 3.6.1.31
   H2O + 1 5 Phosphoribosyl ATP -> H + Diphosphate + 1 5 Phosphoribosyl AMP  (cytoplasm or Unknown)
   Genes: BG12603

163. phosphoribosyl AMP cyclohydrolase, EC 3.5.4.19
   H2O + H + 1 5 Phosphoribosyl AMP -> 1 5 Phosphoribosyl 5 5 phosphoribosylamino methylideneaminoimidazole 4 carboxamide  (cytoplasm or Unknown)
   Genes: BG12603

164. 1 5 phosphoribosyl 5 5 phosphoribosylamino methylideneamino imidazole 4 carboxamide isomerase, EC 5.3.1.16
   1 5 Phosphoribosyl 5 5 phosphoribosylamino methylideneaminoimidazole 4 carboxamide <-> 5 5 phospho 1 deoxyribulos 1 ylamino methylideneamino 1 5 phosphoribosyl imidazole 4 carboxamide  (cytoplasm or Unknown)
   Genes: BG12597

165. D alanyl aminopeptidase, EC 3.4.13.22
   D Alanyl D alanine + H2O -> 2 D_Alanine  (extracellular)
   Genes: BG10842

166. 3 deoxy D arabino heptulosonate 7 phosphate synthetase
   D Erythrose 4 phosphate + H2O + Phosphoenolpyruvate -> 2 Dehydro 3 deoxy D arabino heptonate 7 phosphate + Phosphate  (cytoplasm or Unknown)
   Genes: BG10375

167. 3 dehydroquinate synthase, EC 4.2.3.4
   2 Dehydro 3 deoxy D arabino heptonate 7 phosphate -> 3_Dehydroquinate + Phosphate  (cytoplasm or Unknown)
   Genes: BG10285

168. 3 dehydroquinate dehydratase
   3_Dehydroquinate <-> 3_Dehydroshikimate + H2O  (cytoplasm or Unknown)
   Genes: BG10538

169. shikimate dehydrogenase
   3_Dehydroshikimate + H + Nicotinamide adenine dinucleotide phosphate reduced <-> NADP+ + Shikimate  (cytoplasm or Unknown)
   Genes: BG11522

170. shikimate kinase, EC 2.7.1.71
   ATP + Shikimate -> ADP + H + Shikimate 5 phosphate  (cytoplasm or Unknown)
   Genes: BG10457

171. 3 phosphoshikimate 1 carboxyvinyltransferase, EC 2.5.1.19
   Phosphoenolpyruvate + Shikimate 5 phosphate <-> 5 O 1 Carboxyvinyl 3 phosphoshikimate + Phosphate  (cytoplasm or Unknown)
   Genes: BG10294

172. chorismate synthase, EC 4.2.3.5
   5 O 1 Carboxyvinyl 3 phosphoshikimate -> Chorismate + Phosphate  (cytoplasm or Unknown)
   Genes: BG10284

173. chorismate mutase, EC 5.4.99.5
   Chorismate -> Prephenate  (cytoplasm or Unknown)
   Genes: BG10286 or BG10913 or BG10375

174. prephenate dehydrogenase, EC 1.3.1.12
   NAD+ + Prephenate -> 3 4 Hydroxyphenyl pyruvate + CO2 + Nicotinamide adenine dinucleotide reduced  (cytoplasm or Unknown)
   Genes: BG10293

175. prephenate dehydratase, EC 4.2.1.51, 4.2.1.91
   H + Prephenate -> CO2 + H2O + Phenylpyruvate  (cytoplasm or Unknown)
   Genes: BG10914

176. dihydroxy acid dehydratase 2 3 dihydroxy 3 methylbutanoate, EC 4.2.1.9
   R 2 3 Dihydroxy 3 methylbutanoate -> 3 Methyl 2 oxobutanoate + H2O  (cytoplasm or Unknown)
   Genes: BG11532

177. formylmethionine deformylase, EC 3.5.1.31
   N Formyl L methionine + H2O -> Formate + L_Methionine  (cytoplasm or Unknown)
   Genes: BG11933

178. gamma glutamyltransferase, EC 3.4.19, 3.4.19.13
   Reduced_glutathione + H2O -> Cys_Gly + L_Glutamate  (extracellular)
   Genes: BG11838

179. glutamyl tRNA reductase, EC 1.2.1.70
   L Glutamyl tRNA Glu + H + Nicotinamide adenine dinucleotide phosphate reduced -> L Glutamate 1 semialdehyde + NADP+ + tRNA Glu  (cytoplasm or Unknown)
   Genes: BG10340

180. 3 hydroxyisobutyryl CoA hydrolase, EC 3.1.2.4
   H2O + S 3 Hydroxyisobutyryl CoA -> S 3 hydroxyisobutyrate + Coenzyme_A + 2 H  (cytoplasm or Unknown)

181. 3 hydroxyisobutyrate dehydrogenase
   S 3 hydroxyisobutyrate + NAD+ -> H + 2R 2 Methyl 3 oxopropanoate + Nicotinamide adenine dinucleotide reduced  (cytoplasm or Unknown)
   Genes: BG12914

182. 3 hydroxy 1 pyrroline 5 carboxylate dehydrogenase, EC 1.5.1.12
   L 1 Pyrroline 3 hydroxy 5 carboxylate + 2 H2O + NAD+ -> 4 Hydroxy L glutamate + H + Nicotinamide adenine dinucleotide reduced  (cytoplasm or Unknown)
   Genes: BG10622

183. homoserine dehydrogenase NADPH, EC 1.1.1.3
   L_Homoserine + NADP+ <-> L Aspartate 4 semialdehyde + H + Nicotinamide adenine dinucleotide phosphate reduced  (cytoplasm or Unknown)
   Genes: BG10460

184. homoserine kinase, EC 2.7.1.39
   ATP + L_Homoserine -> ADP + H + O Phospho L homoserine  (cytoplasm or Unknown)
   Genes: BG10462

185. threonine synthase, EC 4.2.3.1
   H2O + O Phospho L homoserine -> Phosphate + L_Threonine  (cytoplasm or Unknown)
   Genes: BG10461

186. L amino acid ligase Thr Thr
   ATP + 2 L_Threonine -> ADP + H + Phosphate + Thr_Thr  (cytoplasm or Unknown)
   Genes: BG10629

187. L amino acid ligase Thr Leu
   ATP + L_Leucine + L_Threonine -> ADP + H + Phosphate + Thr_Leu  (cytoplasm or Unknown)
   Genes: BG10629

188. L amino acid ligase Thr Phe
   ATP + L_Phenylalanine + L_Threonine -> ADP + H + Phosphate + Thr_Phe  (cytoplasm or Unknown)
   Genes: BG10629

189. L threonine dehydrogenase w AOBUTDs, EC 1.1.1.103
   NAD+ + L_Threonine -> L 2 Amino 3 oxobutanoate + H + Nicotinamide adenine dinucleotide reduced  (cytoplasm or Unknown)
   Genes: BG12685

190. L threonine deaminase, EC 4.3.1.19
   L_Threonine -> 2_Oxobutanoate + Ammonium  (cytoplasm or Unknown)
   Genes: BG10673

191. 3 isopropylmalate dehydrogenase, EC 1.1.1.85
   3 Carboxy 2 hydroxy 4 methylpentanoate + NAD+ -> 3 Carboxy 4 methyl 2 oxopentanoate + H + Nicotinamide adenine dinucleotide reduced  (cytoplasm or Unknown)
   Genes: BG10675

192. 2 Oxo 4 methyl 3 carboxypentanoate decarboxylation, EC 1.1.1.85
   3 Carboxy 4 methyl 2 oxopentanoate + H -> 4 Methyl 2 oxopentanoate + CO2  (cytoplasm or Unknown)

193. 3 isopropylmalate dehydratase, EC 4.2.1.33
   3 Carboxy 2 hydroxy 4 methylpentanoate <-> 2_Isopropylmaleate + H2O  (cytoplasm or Unknown)
   Genes: BG11949 and BG11950

194. L amino acid ligase Ala Val
   L_Alanine + ATP + L_Valine -> ADP + Ala_Val + H + Phosphate  (cytoplasm or Unknown)
   Genes: BG10629

195. L amino acid ligase Ala Leu
   L_Alanine + ATP + L_Leucine -> ADP + Ala_Leu + H + Phosphate  (cytoplasm or Unknown)
   Genes: BG10629

196. L amino acid ligase Ala Ile
   L_Alanine + ATP + L_Isoleucine -> ADP + Ala_Ile + H + Phosphate  (cytoplasm or Unknown)
   Genes: BG10629

197. L amino acid ligase Ala phe
   L_Alanine + ATP + L_Phenylalanine -> ADP + Ala_Phe + H + Phosphate  (cytoplasm or Unknown)
   Genes: BG10629

198. L amino acid Ala Tyr
   L_Alanine + ATP + L_Tyrosine -> ADP + Ala_Tyr + H + Phosphate  (cytoplasm or Unknown)
   Genes: BG10629

199. L amino acid ligase Ala Ala
   2 L_Alanine + ATP -> ADP + Ala_Ala + H + Phosphate  (cytoplasm or Unknown)
   Genes: BG10629

200. Nitrite Reductase, EC 1.7.1.15, 1.7.1.4
   5 H + 3 Nicotinamide adenine dinucleotide reduced + Nitrite -> 2 H2O + 3 NAD+ + Ammonium  (cytoplasm or Unknown)
   Genes: BG11096 and BG11097

201. phosphoglycerate dehydrogenase
   3 Phospho D glycerate + 1.90781e-05 PM_PGCDr_f + NAD+ <-> 3_Phosphohydroxypyruvate + H + Nicotinamide adenine dinucleotide reduced  (cytoplasm or Unknown)
   Genes: BG10509

202. phosphoserine phosphatase D serine, EC 3.1.3.3
   H2O + D O Phosphoserine -> Phosphate + D_Serine  (cytoplasm or Unknown)
   Genes: BG10736

203. D serine deaminase, EC 4.3.1.18
   D_Serine -> Ammonium + Pyruvate  (cytoplasm or Unknown)
   Genes: BG11747

204. 5 deoxyribos 5 ylhomocysteinase, EC 4.4.1.21
   H2O + S Ribosyl L homocysteine -> L_Homocysteine + D_Ribose  (cytoplasm or Unknown)

205. sulfinoalanine decarboxylase, EC 4.1.1.15, 4.1.1.29
   L_Cysteate -> CO2 + Taurine  (cytoplasm or Unknown)

206. sarcosine oxidase
   H2O + O2 + Sarcosine -> Formaldehyde + Glycine + Hydrogen_peroxide  (cytoplasm or Unknown)
   Genes: BG13147

207. succinyl diaminopimelate desuccinylase, EC 3.5.1.18
   H2O + N Succinyl LL 2 6 diaminoheptanedioate -> LL 2 6 Diaminoheptanedioate + Succinate  (cytoplasm or Unknown)
   Genes: BG12569

Subsystem: Amino acids and related molecules